KBase model GCF_000154785.2: Butanoate metabolism
Organism: Roseobacter litoralis Och 149
3 reactions and 12 genes.
The model file names no subsystems; reactions are grouped by the subsystem or pathway that their identifiers have in BiGG, VMH, KEGG or MetaCyc, so a group may be only a fragment of its pathway.

reaction | equation | compartment | EC | gene rule | PMID
Butanoyl-CoA:acetate CoA-transferase | Acetate + Butyryl-CoA <=> Acetyl-CoA + Butyrate | cytosol | 2.8.3.8 | RLO149_RS04000 and RLO149_RS19860 | -
Acetoin:NAD+ oxidoreductase | NAD + ACTN <=> NADH + H+ + DTYL | cytosol | 1.1.1.-, 1.1.1.304, 1.1.1.5 | RLO149_RS02175 and RLO149_RS12370 | -
Acetoacetate:CoA ligase (AMP-forming) | ATP + CoA + Acetoacetate => PPi + AMP + H+ + Acetoacetyl-CoA | cytosol | 6.2.1.16 | RLO149_RS07715 and RLO149_RS01485 and RLO149_RS06440 and RLO149_RS19690 and RLO149_RS05380 and RLO149_RS18625 and RLO149_RS03585 and RLO149_RS08415 | -

Genes: RLO149_RS04000, RLO149_RS19860, RLO149_RS02175, RLO149_RS12370, RLO149_RS07715, RLO149_RS01485, RLO149_RS06440, RLO149_RS19690, RLO149_RS05380, RLO149_RS18625, RLO149_RS03585, RLO149_RS08415